SRR9205618.asm1 (Gibbons-Lab/2021_microbiome_course_data): Alanine and Aspartate Metabolism
Organism: an organism or community that the file does not name
9 reactions and 10 genes.
The model file names no subsystems; reactions are grouped by the subsystem or pathway that their identifiers have in BiGG, VMH, KEGG or MetaCyc, so a group may be only a fragment of its pathway.

1. Alanine racemase (ALAR), EC 5.1.1.1
   L-Alanine <-> D-Alanine  (cytosol)
   Genes: k141_61_40 or k141_64_167

2. L-alanine transaminase (ALATA_L), EC 2.6.1.2
   2-Oxoglutarate + L-Alanine <-> L-Glutamate + Pyruvate  (cytosol)
   Genes: k141_0_69

3. Aspartate transaminase (ASPTA), EC 2.6.1.1
   2-Oxoglutarate + L-Aspartate <-> L-Glutamate + Oxaloacetate  (cytosol)
   Genes: k141_0_69 or k141_33_24 or k141_33_40

4. L-asparaginase (ASNNpp), EC 3.5.1.1, 3.5.1.38, 3.5.5.4
   L-Asparagine + H2O -> L-Aspartate + Ammonium  (periplasm)
   Genes: k141_31_23

5. L-asparaginase (ASNN), EC 3.5.1.1, 3.5.1.38, 3.5.5.4
   L-Asparagine + H2O -> L-Aspartate + Ammonium  (cytosol)
   Genes: k141_31_23 or k141_40_473

6. Asparagine synthase (glutamine-hydrolysing) (ASNS1), EC 6.3.5.4
   L-Aspartate + ATP + L-Glutamine + H2O -> AMP + L-Asparagine + L-Glutamate + H+ + Diphosphate  (cytosol)
   Genes: k141_28_36 or k141_40_473

7. Asparagine synthetase (ASNS2), EC 6.3.1.1, 6.3.5.4
   L-Aspartate + ATP + Ammonium -> AMP + L-Asparagine + H+ + Diphosphate  (cytosol)
   Genes: k141_28_36

8. L-aspartate oxidase (ASPO1), EC 1.4.3.16, 1.4.3.2
   L-Aspartate + H2O + O2 -> Hydrogen peroxide + Ammonium + Oxaloacetate  (cytosol)
   Genes: k141_40_375

9. L-aspartase (ASPT), EC 4.3.1.1
   L-Aspartate -> Fumarate + Ammonium  (cytosol)
   Genes: k141_64_175

Genes: k141_61_40, k141_64_167, k141_0_69, k141_31_23, k141_40_473, k141_28_36, k141_40_375, k141_64_175, k141_33_24, k141_33_40